One subsystem of SRR9274743.asm1 (Gibbons-Lab/2021_microbiome_course_data), a genome-scale metabolic model of an organism or community that the file does not name: 5 reactions and 3 genes.
The model file names no subsystems; reactions are grouped by the subsystem or pathway that their identifiers have in BiGG, VMH, KEGG or MetaCyc, so a group may be only a fragment of its pathway.

- H2O + Xylan (4 backbone units, 1 glcur side chain) <-> D-Glucuronate + Xylotetraose in the cytosol. Alpha-glucuronidase, de-branching xylan, encoded by k141_1067_5.
- 3 H2O + Xylotetraose <-> 4 D-Xylose in the cytosol. Exo-xylosidase, encoded by k141_1220_80.
- 2 H2O + Xylotriose <-> 3 D-Xylose in the cytosol. Exo-xylosidase, encoded by k141_1220_80.
- H2O + Xylobiose <-> 2 D-Xylose in the cytosol. Exo-xylosidase, encoded by k141_1220_80.
- H2O + Xylan (8 backbone units, 2 glcur side chain) -> 2 Xylan (4 backbone units, 1 glcur side chain) in the extracellular space. Xylanase (endo-acting) (extracellular), encoded by k141_1810_4.

Genes: k141_1067_5, k141_1220_80, k141_1810_4

Subsystem: Xylan Metabolism